Organism: Homo sapiens
Category: Metabolic

## Summary
A triglyceride (TG, triacylglycerol, TAG, or triacylglyceride) is an ester derived from glycerol and three fatty acids. Triglycerides are the main constituents of body fat in humans and other animals, as well as vegetable fat. They are also present in the blood to enable the bidirectional transference of adipose fat and blood glucose from the liver, and are a major component of human skin oils. (Wikipedia) De novo biosynthesis of triglycerides is also known as the phosphatidic acid pathway, and it is mainly associated with the liver and adipose tissue. All membrane-localized enzymes are coloured dark green in the image. First, dihydroxyacetone phosphate (or glycerone phosphate) from glycolysis is used by the cytosolic enzyme glycerol-3-phosphate dehydrogenase [NAD(+)] to synthesize sn-glycerol 3-phosphate. Second, the mitochondrial outer membrane enzyme glycerol-3-phosphate acyltransferase esterifies an acyl-group to the sn-1 position of sn-glycerol 3-phosphate to form 1-acyl-sn-glycerol 3-phosphate (lysophosphatidic acid or LPA). The next three steps are localized to the endoplasmic reticulum membrane. The enzyme 1-acyl-sn-glycerol-3-phosphate acyltransferase converts LPA into phosphatidic acid (1,2-diacyl-sn-glycerol 3-phosphate) by esterifying an acyl-group to the sn-2 position of the glycerol backbone. Next, magnesium-dependent phosphatidate phosphatase catalyzes the conversion of phosphatidic acid into diacylglycerol. Last, the enzyme diacylglycerol O-acyltransferase synthesizes triacylglycerol from diacylglycerol and a fatty acyl-CoA.

## Proteins
Glycerol-3-phosphate acyltransferase 1, mitochondrial (GPAM, Q9HCL2); Glycerol-3-phosphate dehydrogenase [NAD(+)], cytoplasmic (GPD1, P21695); 1-acyl-sn-glycerol-3-phosphate acyltransferase alpha (AGPAT1, Q99943); Diacylglycerol O-acyltransferase 1 (DGAT1, O75907); Phosphatidate phosphatase LPIN1 (LPIN1, Q14693)

## Metabolites
Anteisoheneicosanoyl-CoA; Anteisotridecanoyl-CoA; Coenzyme A; DG(a-21:0/12:0/0:0); Dihydroxyacetone phosphate; Glycerol 3-phosphate; Hydrogen Ion; LPA(a-21:0/0:0); Lauroyl-CoA; NAD; NADH; PA(a-21:0/12:0); Phosphate; TG(a-21:0/12:0/a-13:0); Water

## Steps
1. NADH + Dihydroxyacetone phosphate + Hydrogen Ion => NAD + Glycerol 3-phosphate; enzyme: Glycerol-3-phosphate dehydrogenase [NAD(+)], cytoplasmic (GPD1)
2. Anteisoheneicosanoyl-CoA + Glycerol 3-phosphate => Coenzyme A + LPA(a-21:0/0:0); enzyme: Glycerol-3-phosphate acyltransferase 1, mitochondrial (GPAM)
3. Lauroyl-CoA + LPA(a-21:0/0:0) => Coenzyme A + PA(a-21:0/12:0); enzyme: 1-acyl-sn-glycerol-3-phosphate acyltransferase alpha (AGPAT1)
4. PA(a-21:0/12:0) + Water => DG(a-21:0/12:0/0:0) + Phosphate; enzyme: Phosphatidate phosphatase LPIN1 (LPIN1)
5. DG(a-21:0/12:0/0:0) + Anteisotridecanoyl-CoA => Coenzyme A + TG(a-21:0/12:0/a-13:0); enzyme: Diacylglycerol O-acyltransferase 1 (DGAT1)

## Linked pathways
Glycolysis via Dihydroxyacetone phosphate

## References
PMID 18238778, PMID 21873652, PMID 16214399, PMID 8944226, PMID 24549054, PMID 7772607, PMID 14702039, PMID 17974005

Pathway: De Novo Triacylglycerol Biosynthesis TG(a-21:0/12:0/a-13:0) (SMP0037907, PW038811)